# Cardiolipin Biosynthesis CL(a-13:0/i-14:0/i-13:0/a-17:0)[rac] (PW591782)

Organism: Bos taurus
Category: Metabolic
Propagated by homology from PW398190

## Description
Cardiolipin (CL) is an important component of the inner mitochondrial membrane where it constitutes about 20% of the total lipid composition. It is essential for the optimal function of numerous enzymes that are involved in mitochondrial energy metabolism (Wikipedia). Cardiolipin biosynthesis occurs mainly in the mitochondria, but there also exists an alternative synthesis route for CDP-diacylglycerol that takes place in the endoplasmic reticulum. This second route may supplement this pathway. All membrane-localized enzymes are coloured dark green in the image. First, dihydroxyacetone phosphate (or glycerone phosphate) from glycolysis is used by the cytosolic enzyme glycerol-3-phosphate dehydrogenase [NAD(+)] to synthesize sn-glycerol 3-phosphate. Second, the mitochondrial outer membrane enzyme glycerol-3-phosphate acyltransferase esterifies an acyl-group to the sn-1 position of sn-glycerol 3-phosphate to form 1-acyl-sn-glycerol 3-phosphate (lysophosphatidic acid or LPA). Third, the enzyme 1-acyl-sn-glycerol-3-phosphate acyltransferase converts LPA into phosphatidic acid (PA or 1,2-diacyl-sn-glycerol 3-phosphate) by esterifying an acyl-group to the sn-2 position of the glycerol backbone. PA is then transferred to the inner mitochondrial membrane to continue cardiolipin synthesis. Fourth, magnesium-dependent phosphatidate cytidylyltransferase catalyzes the conversion of PA into CDP-diacylglycerol. Fifth, CDP-diacylglycerol--glycerol-3-phosphate 3-phosphatidyltransferase synthesizes phosphatidylglycerophosphate (PGP). Sixth, phosphatidylglycerophosphatase and protein-tyrosine phosphatase dephosphorylates PGP to form phosphatidylglycerol (PG). Last, cardiolipin synthase catalyzes the synthesis of cardiolipin by transferring a phosphatidyl group from a second CDP-diacylglycerol to PG. It requires a divalent metal cation cofactor.

## Reactions among these elements
1. Dihydroxyacetone phosphate + NADH => Glycerol 3-phosphate + NAD; catalysed by Glycerol-3-phosphate dehydrogenase [NAD(+)], cytoplasmic (GPD1)
2. Anteisotridecanoyl-CoA + Glycerol 3-phosphate => Coenzyme A + LysoPA(a-13:0/0:0); catalysed by Glycerol-3-phosphate acyltransferase
3. LysoPA(a-13:0/0:0) + Isotetradecanoyl-CoA => PA(a-13:0/i-14:0) + Coenzyme A; catalysed by 1-Acyl-sn-glycerol-3-phosphate acyltransferase epsilon
4. Cytidine triphosphate + PA(a-13:0/i-14:0) => Pyrophosphate + CDP-DG(a-13:0/i-14:0); catalysed by Phosphatidate cytidylyltransferase 2
5. CDP-DG(a-13:0/i-14:0) + Glycerol 3-phosphate => PGP(a-13:0/i-14:0) + Cytidine monophosphate; catalysed by CDP-diacylglycerol--glycerol-3-phosphate 3-phosphatidyltransferase, mitochondrial

## Proteins
Glycerol-3-phosphate dehydrogenase [NAD(+)], cytoplasmic (GPD1, Q5EA88); Glycerol-3-phosphate dehydrogenase [NAD(+)], cytoplasmic (GPD1, Q2HJE6); Phosphatidate cytidylyltransferase 2 (CDS2, A0JNC1); CDP-diacylglycerol--glycerol-3-phosphate 3-phosphatidyltransferase, mitochondrial (PGS1, Q2KJ28); Glycerol-3-phosphate acyltransferase; 1-Acyl-sn-glycerol-3-phosphate acyltransferase epsilon; Phosphatidylglycerophosphatase and protein-tyrosine phosphatase 1; Cardiolipin synthase

## Genes in the diagram
GPAM, AGPAT4, PTPMT1, CRLS1

## Metabolites
Anteisotridecanoyl-CoA; CDP-DG(a-13:0/i-14:0); CDP-DG(i-13:0/a-17:0); Coenzyme A; Cytidine monophosphate; Cytidine triphosphate; Dihydroxyacetone phosphate; Glycerol 3-phosphate; Hydrogen Ion; Isotetradecanoyl-CoA; LysoPA(a-13:0/0:0); NAD; NADH; PA(a-13:0/i-14:0); PG(16:0/16:0); PGP(a-13:0/i-14:0); Phosphate; Pyrophosphate; Water